Bacterial secretion system - Planococcus sp. PAMC 21323
KEGG pathway pln03070
Organism: Planococcus sp. PAMC 21323 (Prokaryotes > Bacteria > Bacilli > Planococcus)
Projected from a reference pathway through KEGG orthologs, so not all of it need apply to this organism.
Class: Environmental Information Processing > Membrane transport

## Genes
* Plano_1220: preprotein translocase subunit SecD/SecF [K12257]
* Plano_0016: preprotein translocase subunit SecE [K03073]
* Plano_0914: hypothetical protein [K03075]
* Plano_0060: preprotein translocase subunit SecY [K03076]
* Plano_1218: preprotein translocase subunit YajC [K03210]
* Plano_0404: hypothetical protein [K03217]
* Plano_3018: hypothetical protein [K03217]
* Plano_2140: preprotein translocase subunit secA [K03070; EC 7.4.2.8]
* Plano_1917: cell division protein FtsY [K03110]
* Plano_1915: signal recognition particle protein [K03106; EC 3.6.5.4]
* Plano_0452: preprotein translocase subunit TatA [K03116]
* Plano_0305: hypothetical protein [K03116]
* Plano_0453: preprotein translocase subunit TatC [K03118]
* Plano_0306: Sec-independent protein translocase protein [K03118]
